Fatty acid biosynthesis in Ligilactobacillus salivarius SMXD51
Subsystem of Lactobacillus salivarius SMXD51 (Tjmoutinho/Lactobacillus), a genome-scale metabolic model of Ligilactobacillus salivarius SMXD51. It holds 18 reactions and 5 genes.
The model file names no subsystems; reactions are grouped by the subsystem or pathway that their identifiers have in BiGG, VMH, KEGG or MetaCyc, so a group may be only a fragment of its pathway.

- NADH + 2 H+ + (2E)-Dodecenoyl-[acp] -> NAD + Dodecanoyl-ACP in the cytosol. Dodecanoyl-[acyl-carrier protein]:malonyl-CoA C-acyltransferase(decarboxylating, oxoacyl- and enoyl-reducing) (EC 1.3.1.9, 2.3.1.86), encoded by 1108963_._3_._peg_._1454.
- Dodecanoyl-ACP + Malonyl-acyl-carrierprotein- -> CO2 + 3-oxotetradecanoyl-acp + ACP in the cytosol. dodecanoyl-[acyl-carrier-protein]:malonyl-[acyl-carrier-protein] C-acyltransferase (decarboxylating) (EC 2.3.1.179, 2.3.1.180, 2.3.1.41), encoded by (1108963_._3_._peg_._1444 or 1108963_._3_._peg_._482) and 1108963_._3_._peg_._1448.
- CoA + H+ + hexadecanoyl-acp <-> Palmitoyl-CoA + ACP in the cytosol. [Acyl-carrier-protein] acetyltransferase, encoded by 1108963_._3_._peg_._1446.
- H+ + Malonyl-CoA + ACP <-> CoA + Malonyl-acyl-carrierprotein- in the cytosol. Malonyl-CoA:[acyl-carrier-protein] S-malonyltransferase (EC 2.3.1.39, 2.3.1.85, 2.3.1.86), encoded by 1108963_._3_._peg_._1446.
- Butyryl-ACP + Malonyl-acyl-carrierprotein- -> CO2 + 3-Oxohexanoyl-[acp] + ACP in the cytosol. butyryl-[acyl-carrier protein]:malonyl-[acyl-carrier-protein] C-acyltransferase (decarboxylating) (EC 2.3.1.179, 2.3.1.180, 2.3.1.41), encoded by (1108963_._3_._peg_._1444 or 1108963_._3_._peg_._482) and 1108963_._3_._peg_._1448.
- Acetyl-CoA + ACP <-> CoA + Acetyl-ACP in the cytosol. acetyl-CoA:[acyl-carrier-protein] S-acetyltransferase (EC 2.3.1.179, 2.3.1.180, 2.3.1.38), encoded by (1108963_._3_._peg_._1444 or 1108963_._3_._peg_._482) and 1108963_._3_._peg_._1448.
- Malonyl-acyl-carrierprotein- + Acetyl-ACP -> CO2 + Acetoacetyl-ACP + ACP in the cytosol. Acyl-[acyl-carrier-protein]:malonyl-[acyl-carrier-protein] C-acyltransferase (decarboxylating) (EC 2.3.1.179, 2.3.1.180, 2.3.1.41), encoded by (1108963_._3_._peg_._1444 or 1108963_._3_._peg_._482) and 1108963_._3_._peg_._1448.
- H+ + Hexanoyl-ACP + Malonyl-acyl-carrierprotein- -> CO2 + 3-oxooctanoyl-acp + ACP in the cytosol. hexanoyl-[acyl-carrier protein]:malonyl-[acyl-carrier-protein] C-acyltransferase (decarboxylating) (EC 2.3.1.179, 2.3.1.180, 2.3.1.41), encoded by (1108963_._3_._peg_._1444 or 1108963_._3_._peg_._482) and 1108963_._3_._peg_._1448.
- Decanoyl-ACP + Malonyl-acyl-carrierprotein- -> CO2 + 3-oxododecanoyl-acp + ACP in the cytosol. Decanoyl-[acyl-carrier protein]:malonyl-[acyl-carrier-protein] C-acyltransferase (decarboxylating) (EC 2.3.1.179, 2.3.1.180, 2.3.1.41), encoded by (1108963_._3_._peg_._1444 or 1108963_._3_._peg_._482) and 1108963_._3_._peg_._1448.
- Myristoyl-ACP + Malonyl-acyl-carrierprotein- -> CO2 + 3-oxohexadecanoyl-acp + ACP in the cytosol. Tetradecanoyl-[acyl-carrier protein]:malonyl-[acyl-carrier-protein] C-acyltransferase (decarboxylating) (EC 2.3.1.179, 2.3.1.180, 2.3.1.41), encoded by (1108963_._3_._peg_._1444 or 1108963_._3_._peg_._482) and 1108963_._3_._peg_._1448.
- Octanoyl-ACP + Malonyl-acyl-carrierprotein- -> CO2 + 3-oxodecanoyl-acp + ACP in the cytosol. Octanoyl-[acyl-carrier protein]:malonyl-[acyl-carrier-protein] C-acyltransferase (decarboxylating) (EC 2.3.1.179, 2.3.1.180, 2.3.1.41), encoded by (1108963_._3_._peg_._1444 or 1108963_._3_._peg_._482) and 1108963_._3_._peg_._1448.
- NADH + 2 H+ + (2E)-Decenoyl-[acp] -> NAD + Decanoyl-ACP in the cytosol. Decanoyl-[acyl-carrier protein]:malonyl-CoA C-acyltransferase(decarboxylating, oxoacyl- and enoyl-reducing) (EC 1.3.1.9, 2.3.1.86), encoded by 1108963_._3_._peg_._1454.
- NADH + 2 H+ + But-2-enoyl-[acyl-carrier protein] -> NAD + Butyryl-ACP in the cytosol. Butyryl-[acyl-carrier protein]:malonyl-CoA C-acyltransferase(decarboxylating, oxoacyl- and enoyl-reducing) (EC 1.3.1.9, 2.3.1.86), encoded by 1108963_._3_._peg_._1454.
- NADH + H+ + (2E)-Octadecenoyl-[acp] <-> NAD + Stearoyl-[acyl-carrier protein] in the cytosol. rxn07579 (EC 1.3.1.-, 1.3.1.9), encoded by 1108963_._3_._peg_._1454.
- NADH + H+ + (2E)-Octenoyl-[acp] -> NAD + Octanoyl-ACP in the cytosol. Octanoyl-[acyl-carrier protein]:malonyl-CoA C-acyltransferase(decarboxylating, oxoacyl- and enoyl-reducing) (EC 1.3.1.9, 2.3.1.86), encoded by 1108963_._3_._peg_._1454.
- NADH + H+ + (2E)-Hexadecenoyl-[acp] -> NAD + hexadecanoyl-acp in the cytosol. Hexadecanoyl-[acyl-carrier protein]:malonyl-CoA C-acyltransferase(decarboxylating, oxoacyl- and enoyl-reducing) (EC 1.3.1.9, 2.3.1.86), encoded by 1108963_._3_._peg_._1454.
- NADH + 2 H+ + (2E)-Tetradecenoyl-[acp] -> NAD + Myristoyl-ACP in the cytosol. Tetradecanoyl-[acyl-carrier protein]:malonyl-CoA C-acyltransferase(decarboxylating, oxoacyl- and enoyl-reducing) (EC 1.3.1.9, 2.3.1.86), encoded by 1108963_._3_._peg_._1454.
- NADH + H+ + (2E)-Hexenoyl-[acp] -> NAD + Hexanoyl-ACP in the cytosol. Hexanoyl-[acyl-carrier protein]:malonyl-CoA C-acyltransferase(decarboxylating, oxoacyl- and enoyl-reducing) (EC 1.3.1.9, 2.3.1.86), encoded by 1108963_._3_._peg_._1454.